One subsystem of Path2Models BMID000000140733, a genome-scale metabolic model of Helicobacter pylori (strain ATCC 700392 / 26695): 1 reaction and 1 gene.
The model assigns no subsystems; reactions are grouped by the KEGG pathway of their KEGG reaction, so a group may be only a fragment of its pathway. Arrows are two-way because the pipeline did not curate directions.

1. (1S,2R)-1-C-(indol-3-yl)glycerol 3-phosphate D-glyceraldehyde-3-phosphate-lyase, EC 4.1.2.8, 4.2.1.20
   indole + D-glyceraldehyde 3-phosphate ⇌ (1S,2R)-1-C-(indol-3-yl)glycerol 3-phosphate(2-)  (intracellular)
   Genes: HP1277

Subsystem: Benzoxazinoid biosynthesis